Nucleotide metabolism - Pseudoalteromonas marina
KEGG pathway pmaa01232
Organism: Pseudoalteromonas marina (Prokaryotes > Bacteria > other Gammaproteobacteria > Pseudoalteromonas)
The steps and any description are KEGG's general ones. This genome's genes are matched to them by orthology.
Class: Pathway map

[Guanine ribonucleotide biosynthesis, IMP => GDP,GTP (module M00050, partly present)]
(1) IMP => Xanthosine 5'-phosphate. IMP + NAD+ + H2O <=> Xanthosine 5'-phosphate + NADH + H+ (R01130, EC 1.1.1.205). Catalysed by IMP dehydrogenase: CPA52_12460.
(2) Xanthosine 5'-phosphate => GMP. ATP + Xanthosine 5'-phosphate + Ammonia <=> AMP + Diphosphate + GMP (R01230, EC 6.3.5.2). Catalysed by GMP synthase (glutamine-hydrolysing): CPA52_12455. Alternatively: ATP + Xanthosine 5'-phosphate + L-Glutamine + H2O <=> AMP + Diphosphate + GMP + L-Glutamate (R01231, EC 6.3.5.2). Catalysed by GMP synthase (glutamine-hydrolysing): CPA52_12455.
(3) GMP <=> GDP. ATP + GMP <=> ADP + GDP (R00332, EC 2.7.4.8). Catalysed by guanylate kinase: CPA52_14675.
(4) GDP <=> GTP. Reaction R00330. No gene is listed for this step.

[Deoxyribonucleotide biosynthesis, ADP/GDP/CDP/UDP => dATP/dGTP/dCTP/dUTP (module M00053, partly present)]
(1) ADP => dADP. dADP + Thioredoxin disulfide + H2O <=> Thioredoxin + ADP (R02017, EC 1.17.4.1). Catalysed by ribonucleoside-diphosphate reductase alpha chain: CPA52_07630; ribonucleoside-diphosphate reductase beta chain: CPA52_07625.
(2) dADP <=> dATP. Reaction R01137. No gene is listed for this step.
(3) New starting compound: GDP => dGDP. dGDP + Thioredoxin disulfide + H2O <=> GDP + Thioredoxin (R02019, EC 1.17.4.1). Catalysed by ribonucleoside-diphosphate reductase alpha chain: CPA52_07630; ribonucleoside-diphosphate reductase beta chain: CPA52_07625.
(4) dGDP <=> dGTP. Reaction R01857. No gene is listed for this step.
(5) New starting compound: CDP => dCDP. dCDP + Thioredoxin disulfide + H2O <=> Thioredoxin + CDP (R02024, EC 1.17.4.1). Catalysed by ribonucleoside-diphosphate reductase alpha chain: CPA52_07630; ribonucleoside-diphosphate reductase beta chain: CPA52_07625.
(6) dCDP <=> dCTP. Reaction R02326. No gene is listed for this step.
(7) New starting compound: UDP <=> dUDP. dUDP + Thioredoxin disulfide + H2O <=> Thioredoxin + UDP (R02018, EC 1.17.4.1). Catalysed by ribonucleoside-diphosphate reductase alpha chain: CPA52_07630; ribonucleoside-diphosphate reductase beta chain: CPA52_07625.
(8) dUDP <=> dUTP. Reaction R02331. No gene is listed for this step.

[Adenine ribonucleotide degradation, AMP => Urate (module M00958, partly present)]
(1) AMP => IMP. Reaction R00181. No gene is listed for this step.
(2) IMP => Inosine. IMP + H2O <=> Inosine + Orthophosphate (R01126, EC 3.1.3.5, 3.1.3.-). Catalysed by 5'/3'-nucleotidase: CPA52_12275; 5'-nucleotidase / UDP-sugar diphosphatase: CPA52_04450; GMP/IMP 5'-nucleotidase: CPA52_00745.
(3) From the substrate of step 1: AMP => Adenosine. AMP + H2O <=> Adenosine + Orthophosphate (R00183, EC 3.1.3.5). Catalysed by 5'/3'-nucleotidase: CPA52_12275; 5'-nucleotidase / UDP-sugar diphosphatase: CPA52_04450.
(4) Adenosine => Inosine. Adenosine + H2O <=> Inosine + Ammonia (R01560, EC 3.5.4.4). Catalysed by adenosine deaminase: CPA52_00610; purine-nucleoside/S-methyl-5'-thioadenosine phosphorylase / adenosine deaminase: CPA52_11410.
(5) Inosine <=> Hypoxanthine. Inosine + Orthophosphate <=> Hypoxanthine + alpha-D-Ribose 1-phosphate (R01863, EC 2.4.2.1). Catalysed by purine-nucleoside/S-methyl-5'-thioadenosine phosphorylase / adenosine deaminase: CPA52_11410; purine/pyrimidine-nucleoside phosphorylase: CPA52_12355.
(6) Hypoxanthine => Xanthine. Reaction R01768 or R01769. No gene is listed for this step.
(7) Xanthine => Urate. Reaction R02103 or R02107. No gene is listed for this step.

[Adenine ribonucleotide biosynthesis, IMP => ADP,ATP (module M00049, partly present)]
(1) IMP => N6-(1,2-Dicarboxyethyl)-AMP. GTP + IMP + L-Aspartate <=> GDP + Orthophosphate + N6-(1,2-Dicarboxyethyl)-AMP (R01135, EC 6.3.4.4). Catalysed by adenylosuccinate synthase: CPA52_01510.
(2) N6-(1,2-Dicarboxyethyl)-AMP => AMP. N6-(1,2-Dicarboxyethyl)-AMP <=> Fumarate + AMP (R01083, EC 4.3.2.2). Catalysed by adenylosuccinate lyase: CPA52_08950.
(3) AMP <=> ADP. ATP + AMP <=> 2 ADP (R00127, EC 2.7.4.3). Catalysed by adenylate kinase: CPA52_09810.
(4) ADP <=> ATP. Reaction R00331. No gene is listed for this step.

[Pyrimidine ribonucleotide biosynthesis, UMP => UDP/UTP,CDP/CTP (module M00052, partly present)]
(1) UMP <=> UDP. ATP + UMP <=> ADP + UDP (R00158, EC 2.7.4.22). Catalysed by uridylate kinase: CPA52_05100.
(2) UDP <=> UTP. Reaction R00156. No gene is listed for this step.
(3) UTP => CTP. ATP + UTP + Ammonia <=> ADP + Orthophosphate + CTP (R00571, EC 6.3.4.2). Catalysed by CTP synthase: pyrG (CPA52_12005). Alternatively: ATP + UTP + L-Glutamine + H2O <=> ADP + Orthophosphate + CTP + L-Glutamate (R00573, EC 6.3.4.2). Catalysed by CTP synthase: pyrG.
(4) CTP <=> CDP. Reaction R00570. No gene is listed for this step.

[Pyrimidine deoxyribonucleotide biosynthesis, UDP => dTTP (module M00938, partly present)]
(1) UDP <=> dUDP. Reaction R02018 (CPA52_07630, CPA52_07625), as in step 7 of module M00053.
(2) dUDP <=> dUTP. Reaction R02331. No gene is listed for this step.
(3) dUTP => dUMP. Reaction R02100. No gene is listed for this step.
(4) dUMP => dTMP. dUMP + 5,10-Methylenetetrahydrofolate <=> Dihydrofolate + dTMP (R02101, EC 2.1.1.45). Catalysed by thymidylate synthase: CPA52_11960.
(5) dTMP => dTDP. ATP + dTMP <=> ADP + dTDP (R02094, EC 2.7.4.9). Catalysed by dTMP kinase: CPA52_06360.
(6) dTDP <=> dTTP. Reaction R02093. No gene is listed for this step.

[Guanine ribonucleotide degradation, GMP => Urate (module M00959, partly present)]
(1) GMP => Guanosine. GMP + H2O <=> Guanosine + Orthophosphate (R01227, EC 3.1.3.5, 3.1.3.-). Catalysed by 5'/3'-nucleotidase: CPA52_12275; 5'-nucleotidase / UDP-sugar diphosphatase: CPA52_04450; GMP/IMP 5'-nucleotidase: CPA52_00745.
(2) Guanosine <=> Guanine. Guanosine + Orthophosphate <=> Guanine + alpha-D-Ribose 1-phosphate (R02147, EC 2.4.2.1). Catalysed by purine-nucleoside/S-methyl-5'-thioadenosine phosphorylase / adenosine deaminase: CPA52_11410; purine/pyrimidine-nucleoside phosphorylase: CPA52_12355.
(3) Guanine => Xanthine. Reaction R01676. No gene is listed for this step.
(4) Xanthine => Urate. Reaction R02103 or R02107. No gene is listed for this step.

[Further reactions]
Adenine <=> AMP. AMP + Diphosphate <=> Adenine + 5-Phospho-alpha-D-ribose 1-diphosphate (R00190, EC 2.4.2.7). Catalysed by adenine phosphoribosyltransferase: CPA52_09845.
dGTP => Deoxyguanosine. dGTP + H2O <=> Deoxyguanosine + Triphosphate (R01856, EC 3.1.5.1). Catalysed by dGTPase: CPA52_06870.
dGMP => Deoxyguanosine. dGMP + H2O <=> Deoxyguanosine + Orthophosphate (R01968, EC 3.1.3.5). Catalysed by 5'/3'-nucleotidase: CPA52_12275; 5'-nucleotidase / UDP-sugar diphosphatase: CPA52_04450.
dGMP <=> dGDP. ATP + dGMP <=> ADP + dGDP (R02090, EC 2.7.4.8). Catalysed by guanylate kinase: CPA52_14675.
UMP => Uridine. UMP + H2O <=> Uridine + Orthophosphate (R00963, EC 3.1.3.5, 3.1.3.-). Catalysed by 5'/3'-nucleotidase: CPA52_12275; pyrimidine 5'-nucleotidase: CPA52_13250; 5'-nucleotidase / UDP-sugar diphosphatase: CPA52_04450.
Uridine <=> Uracil. Uridine + Orthophosphate <=> Uracil + alpha-D-Ribose 1-phosphate (R01876, EC 2.4.2.2). Catalysed by purine/pyrimidine-nucleoside phosphorylase: CPA52_12355.
CMP => Cytidine. CMP + H2O <=> Cytidine + Orthophosphate (R00511, EC 3.1.3.5, 3.1.3.-). Catalysed by 5'/3'-nucleotidase: CPA52_12275; pyrimidine 5'-nucleotidase: CPA52_13250; 5'-nucleotidase / UDP-sugar diphosphatase: CPA52_04450.
CMP <=> CDP. ATP + CMP <=> ADP + CDP (R00512, EC 2.7.4.25). Catalysed by CMP/dCMP kinase: CPA52_07660.
Cytidine <=> Cytosine. Cytidine + Orthophosphate <=> Cytosine + alpha-D-Ribose 1-phosphate (R02296, EC 2.4.2.2). Catalysed by purine/pyrimidine-nucleoside phosphorylase: CPA52_12355.
dUMP => dUDP. ATP + dUMP <=> ADP + dUDP (R02098, EC 2.7.4.9). Catalysed by dTMP kinase: CPA52_06360.
dUMP => Deoxyuridine. dUMP + H2O <=> Deoxyuridine + Orthophosphate (R02102, EC 3.1.3.5, 3.1.3.-). Catalysed by 5'/3'-nucleotidase: CPA52_12275; pyrimidine 5'-nucleotidase: CPA52_13250; 5'-nucleotidase / UDP-sugar diphosphatase: CPA52_04450.
dCMP => Deoxycytidine. dCMP + H2O <=> Deoxycytidine + Orthophosphate (R01664, EC 3.1.3.5, 3.1.3.-). Catalysed by 5'/3'-nucleotidase: CPA52_12275; pyrimidine 5'-nucleotidase: CPA52_13250; 5'-nucleotidase / UDP-sugar diphosphatase: CPA52_04450.
dCMP <=> dCDP. ATP + dCMP <=> ADP + dCDP (R01665, EC 2.7.4.25). Catalysed by CMP/dCMP kinase: CPA52_07660.
dCTP => dUTP. dCTP + H2O <=> dUTP + Ammonia (R02325, EC 3.5.4.13). Catalysed by dCTP deaminase: CPA52_07110.
dTMP => Thymidine. dTMP + H2O <=> Thymidine + Orthophosphate (R01569, EC 3.1.3.5, 3.1.3.-). Catalysed by 5'/3'-nucleotidase: CPA52_12275; pyrimidine 5'-nucleotidase: CPA52_13250; 5'-nucleotidase / UDP-sugar diphosphatase: CPA52_04450.
Thymidine <=> Thymine. Thymidine + Orthophosphate <=> Thymine + 2-Deoxy-D-ribose 1-phosphate (R01570, EC 2.4.2.2). Catalysed by purine/pyrimidine-nucleoside phosphorylase: CPA52_12355.
dTTP => dTMP. dTTP + H2O <=> dTMP + Diphosphate (R11323, EC 3.6.1.9, 3.6.1.-). Catalysed by nucleoside triphosphate diphosphatase: CPA52_12010; nucleoside triphosphate pyrophosphatase: CPA52_14220.
Inosine <=> IMP. ATP + Inosine <=> ADP + IMP (R01131, EC 2.7.1.73). Catalysed by inosine kinase: CPA52_03530.
Adenosine <=> Adenine. Adenosine + Orthophosphate <=> Adenine + alpha-D-Ribose 1-phosphate (R01561, EC 2.4.2.1). Catalysed by purine-nucleoside/S-methyl-5'-thioadenosine phosphorylase / adenosine deaminase: CPA52_11410; purine/pyrimidine-nucleoside phosphorylase: CPA52_12355.
Xanthosine 5'-phosphate => Xanthosine. Xanthosine 5'-phosphate + H2O <=> Xanthosine + Orthophosphate (R02719, EC 3.1.3.5). Catalysed by 5'/3'-nucleotidase: CPA52_12275; 5'-nucleotidase / UDP-sugar diphosphatase: CPA52_04450.
Xanthosine <=> Xanthine. Xanthosine + Orthophosphate <=> Xanthine + alpha-D-Ribose 1-phosphate (R02297, EC 2.4.2.1). Catalysed by purine/pyrimidine-nucleoside phosphorylase: CPA52_12355.
ATP => AMP. ATP + H2O <=> AMP + Diphosphate (R00087, EC 3.6.1.9). Catalysed by nucleoside triphosphate diphosphatase: CPA52_12010.
GTP => GMP. GTP + H2O <=> GMP + Diphosphate (R00426, EC 3.6.1.9). Catalysed by nucleoside triphosphate diphosphatase: CPA52_12010.
UTP => UMP. UTP + H2O <=> UMP + Diphosphate (R00662, EC 3.6.1.9, 3.6.1.-). Catalysed by nucleoside triphosphate diphosphatase: CPA52_12010; nucleoside triphosphate pyrophosphatase: CPA52_14220; UTP pyrophosphatase: CPA52_05620.
CTP => CMP. CTP + H2O <=> CMP + Diphosphate (R00515, EC 3.6.1.9, 3.6.1.-). Catalysed by nucleoside triphosphate diphosphatase: CPA52_12010; nucleoside triphosphate pyrophosphatase: CPA52_14220.
Guanosine <=> GMP. ATP + Guanosine <=> ADP + GMP (R01228, EC 2.7.1.73). Catalysed by inosine kinase: CPA52_03530.
XTP => Xanthosine 5'-phosphate. XTP + H2O <=> Xanthosine 5'-phosphate + Diphosphate (R02720, EC 3.6.1.66). Catalysed by XTP/dITP diphosphohydrolase: CPA52_02445.
dITP => 2'-Deoxyinosine 5'-phosphate. dITP + H2O <=> 2'-Deoxyinosine 5'-phosphate + Diphosphate (R03531, EC 3.6.1.66). Catalysed by XTP/dITP diphosphohydrolase: CPA52_02445.
2'-Deoxyinosine 5'-phosphate => Deoxyinosine. 2'-Deoxyinosine 5'-phosphate + H2O <=> Deoxyinosine + Orthophosphate (R12958, EC 3.1.3.5). Catalysed by 5'/3'-nucleotidase: CPA52_12275; 5'-nucleotidase / UDP-sugar diphosphatase: CPA52_04450.
XTP => XDP. XTP + H2O <=> XDP + Orthophosphate (R12589, EC 3.6.1.73). Catalysed by inosine/xanthosine triphosphatase: CPA52_13245.
ITP => IDP. ITP + H2O <=> IDP + Orthophosphate (R00719, EC 3.6.1.73). Catalysed by inosine/xanthosine triphosphatase: CPA52_13245.
dAMP <=> dADP. ATP + dAMP <=> ADP + dADP (R01547, EC 2.7.4.3). Catalysed by adenylate kinase: CPA52_09810.
dAMP => Deoxyadenosine. dAMP + H2O <=> Deoxyadenosine + Orthophosphate (R02088, EC 3.1.3.5). Catalysed by 5'/3'-nucleotidase: CPA52_12275; 5'-nucleotidase / UDP-sugar diphosphatase: CPA52_04450.
Deoxyadenosine => Deoxyinosine. Deoxyadenosine + H2O <=> Deoxyinosine + Ammonia (R02556, EC 3.5.4.4). Catalysed by adenosine deaminase: CPA52_00610.
